One subsystem of Model Exported from COBRA Toolbox (hongzhonglu/yeast_GEM_multi_omics_analysis), a genome-scale metabolic model of Saccharomyces cerevisiae S288C: 62 reactions and 10 genes.

1. 4PP-IP5 depyrophosphorylation to IP6
   4-diphospho-1D-myo-inositol pentakisphosphate + H2O -> H+ + myo-inositol hexakisphosphate + phosphate  (cytoplasm)
   Genes: VIP1 or DDP1
   Note: model.S(601,56) curated (PR #222) | rxnDirection curated (PR #227)

2. 5-diphosphoinositol-1,2,3,4,6-pentakisphosphate diphosphohydrolase
   5-diphospho-1D-myo-inositol pentakisphosphate + H2O -> H+ + myo-inositol hexakisphosphate + phosphate  (cytoplasm)
   Genes: DDP1
   Note: model.S(601,65) curated (PR #222)

3. 6PP-IP5 depyrophosphorylation to IP6
   6-diphospho-1D-myo-inositol pentakisphosphate + H2O -> H+ + myo-inositol hexakisphosphate + phosphate  (cytoplasm)
   Genes: VIP1 or DDP1
   Note: model.S(601,75) curated (PR #222) | rxnDirection curated (PR #227)

4. diphosphoinositol-1,3,4,6-tetrakisphosphate diphosphohydrolase
   5,6-bis(diphospho)-1D-myo-inositol tetrakisphosphate + 3 H2O -> 3 H+ + myo-inositol 1,3,4,5,6-pentakisphosphate + 3 phosphate  (cytoplasm)
   Genes: DDP1
   Note: model.S(601,314) curated (PR #222)

5. myo-inositol-1-phosphate synthase
   D-glucose 6-phosphate -> 1D-myo-inositol 1-phosphate  (cytoplasm)
   Genes: INO1

6. myo-inositol 1-phosphatase
   1D-myo-inositol 1-phosphate + H2O -> myo-inositol + phosphate  (cytoplasm)
   Genes: INM2 or INM1

7. PI synthase (1-16:0, 2-16:1), ER membrane
   CDP-diacylglycerol (1-16:0, 2-16:1) + myo-inositol -> 2 H+ + CMP + 1-phosphatidyl-1D-myo-inositol (1-16:0, 2-16:1)  (cytoplasm)
   Genes: PIS1
   Note: model.S(1281,1146) curated (PR #222)

8. PI synthase (1-16:1, 2-16:1), ER membrane
   CDP-diacylglycerol (1-16:1, 2-16:1) + myo-inositol -> 2 H+ + CMP + 1-phosphatidyl-1D-myo-inositol (1-16:1, 2-16:1)  (cytoplasm)
   Genes: PIS1
   Note: model.S(1281,1147) curated (PR #222)

9. PI synthase (1-18:0, 2-16:1), ER membrane
   CDP-diacylglycerol (1-18:0, 2-16:1) + myo-inositol -> 2 H+ + CMP + 1-phosphatidyl-1D-myo-inositol (1-18:0, 2-16:1)  (cytoplasm)
   Genes: PIS1
   Note: model.S(1281,1148) curated (PR #222)

10. PI synthase (1-18:1, 2-16:1), ER membrane
   CDP-diacylglycerol (1-18:1, 2-16:1) + myo-inositol -> 2 H+ + CMP + 1-phosphatidyl-1D-myo-inositol (1-18:1, 2-16:1)  (cytoplasm)
   Genes: PIS1
   Note: model.S(1281,1149) curated (PR #222)

11. PI synthase (1-16:0, 2-18:1), ER membrane
   CDP-diacylglycerol (1-16:0, 2-18:1) + myo-inositol -> 2 H+ + CMP + 1-phosphatidyl-1D-myo-inositol (1-16:0, 2-18:1)  (cytoplasm)
   Genes: PIS1
   Note: model.S(1281,1150) curated (PR #222)

12. PI synthase (1-16:1, 2-18:1), ER membrane
   CDP-diacylglycerol (1-16:1, 2-18:1) + myo-inositol -> 2 H+ + CMP + 1-phosphatidyl-1D-myo-inositol (1-16:1, 2-18:1)  (cytoplasm)
   Genes: PIS1
   Note: model.S(1281,1151) curated (PR #222)

13. PI synthase (1-18:0, 2-18:1), ER membrane
   CDP-diacylglycerol (1-18:0, 2-18:1) + myo-inositol -> 2 H+ + CMP + 1-phosphatidyl-1D-myo-inositol (1-18:0, 2-18:1)  (cytoplasm)
   Genes: PIS1
   Note: model.S(1281,1152) curated (PR #222)

14. PI synthase (1-18:1, 2-18:1), ER membrane
   CDP-diacylglycerol (1-18:1, 2-18:1) + myo-inositol -> 2 H+ + CMP + 1-phosphatidyl-1D-myo-inositol (1-18:1, 2-18:1)  (cytoplasm)
   Genes: PIS1
   Note: model.S(1281,1153) curated (PR #222)

15. PI 3-P phosphatase (1-16:0, 2-16:1), ER membrane
   H2O + 1-phosphatidyl-1D-myo-inositol 3-phosphate (1-16:0, 2-16:1) -> 2 H+ + phosphate + 1-phosphatidyl-1D-myo-inositol (1-16:0, 2-16:1)  (cytoplasm)
   Genes: SAC1
   Note: model.S(1281,1802) curated (PR #222)

16. PI 3-P phosphatase (1-16:1, 2-16:1), ER membrane
   H2O + 1-phosphatidyl-1D-myo-inositol 3-phosphate (1-16:1, 2-16:1) -> 2 H+ + phosphate + 1-phosphatidyl-1D-myo-inositol (1-16:1, 2-16:1)  (cytoplasm)
   Genes: SAC1
   Note: model.S(1281,1803) curated (PR #222)

17. PI 3-P phosphatase (1-18:0, 2-16:1), ER membrane
   H2O + 1-phosphatidyl-1D-myo-inositol 3-phosphate (1-18:0, 2-16:1) -> 2 H+ + phosphate + 1-phosphatidyl-1D-myo-inositol (1-18:0, 2-16:1)  (cytoplasm)
   Genes: SAC1
   Note: model.S(1281,1804) curated (PR #222)

18. PI 3-P phosphatase (1-18:1, 2-16:1), ER membrane
   H2O + 1-phosphatidyl-1D-myo-inositol 3-phosphate (1-18:1, 2-16:1) -> 2 H+ + phosphate + 1-phosphatidyl-1D-myo-inositol (1-18:1, 2-16:1)  (cytoplasm)
   Genes: SAC1
   Note: model.S(1281,1805) curated (PR #222)

19. PI 3-P phosphatase (1-16:0, 2-18:1), ER membrane
   H2O + 1-phosphatidyl-1D-myo-inositol 3-phosphate (1-16:0, 2-18:1) -> 2 H+ + phosphate + 1-phosphatidyl-1D-myo-inositol (1-16:0, 2-18:1)  (cytoplasm)
   Genes: SAC1
   Note: model.S(1281,1806) curated (PR #222)

20. PI 3-P phosphatase (1-16:1, 2-18:1), ER membrane
   H2O + 1-phosphatidyl-1D-myo-inositol 3-phosphate (1-16:1, 2-18:1) -> 2 H+ + phosphate + 1-phosphatidyl-1D-myo-inositol (1-16:1, 2-18:1)  (cytoplasm)
   Genes: SAC1
   Note: model.S(1281,1807) curated (PR #222)

21. PI 3-P phosphatase (1-18:0, 2-18:1), ER membrane
   H2O + 1-phosphatidyl-1D-myo-inositol 3-phosphate (1-18:0, 2-18:1) -> 2 H+ + phosphate + 1-phosphatidyl-1D-myo-inositol (1-18:0, 2-18:1)  (cytoplasm)
   Genes: SAC1
   Note: model.S(1281,1808) curated (PR #222)

22. PI 3-P phosphatase (1-18:1, 2-18:1), ER membrane
   H2O + 1-phosphatidyl-1D-myo-inositol 3-phosphate (1-18:1, 2-18:1) -> 2 H+ + phosphate + 1-phosphatidyl-1D-myo-inositol (1-18:1, 2-18:1)  (cytoplasm)
   Genes: SAC1
   Note: model.S(1281,1809) curated (PR #222)

23. PI 3-P phosphatase (1-16:0, 2-16:1), Golgi membrane
   H2O + 1-phosphatidyl-1D-myo-inositol 3-phosphate (1-16:0, 2-16:1) -> phosphate + 2 H+ + 1-phosphatidyl-1D-myo-inositol (1-16:0, 2-16:1)  (cytoplasm)
   Genes: SAC1
   Note: model.S(1640,1810) curated (PR #222)

24. PI 3-P phosphatase (1-16:1, 2-16:1), Golgi membrane
   H2O + 1-phosphatidyl-1D-myo-inositol 3-phosphate (1-16:1, 2-16:1) -> phosphate + 2 H+ + 1-phosphatidyl-1D-myo-inositol (1-16:1, 2-16:1)  (cytoplasm)
   Genes: SAC1
   Note: model.S(1640,1811) curated (PR #222)

25. PI 3-P phosphatase (1-18:0, 2-16:1), Golgi membrane
   H2O + 1-phosphatidyl-1D-myo-inositol 3-phosphate (1-18:0, 2-16:1) -> phosphate + 2 H+ + 1-phosphatidyl-1D-myo-inositol (1-18:0, 2-16:1)  (cytoplasm)
   Genes: SAC1
   Note: model.S(1640,1812) curated (PR #222)

26. PI 3-P phosphatase (1-18:1, 2-16:1), Golgi membrane
   H2O + 1-phosphatidyl-1D-myo-inositol 3-phosphate (1-18:1, 2-16:1) -> phosphate + 2 H+ + 1-phosphatidyl-1D-myo-inositol (1-18:1, 2-16:1)  (cytoplasm)
   Genes: SAC1
   Note: model.S(1640,1813) curated (PR #222)

27. PI 3-P phosphatase (1-16:0, 2-18:1), Golgi membrane
   H2O + 1-phosphatidyl-1D-myo-inositol 3-phosphate (1-16:0, 2-18:1) -> phosphate + 2 H+ + 1-phosphatidyl-1D-myo-inositol (1-16:0, 2-18:1)  (cytoplasm)
   Genes: SAC1
   Note: model.S(1640,1814) curated (PR #222)

28. PI 3-P phosphatase (1-16:1, 2-18:1), Golgi membrane
   H2O + 1-phosphatidyl-1D-myo-inositol 3-phosphate (1-16:1, 2-18:1) -> phosphate + 2 H+ + 1-phosphatidyl-1D-myo-inositol (1-16:1, 2-18:1)  (cytoplasm)
   Genes: SAC1
   Note: model.S(1640,1815) curated (PR #222)

29. PI 3-P phosphatase (1-18:0, 2-18:1), Golgi membrane
   H2O + 1-phosphatidyl-1D-myo-inositol 3-phosphate (1-18:0, 2-18:1) -> phosphate + 2 H+ + 1-phosphatidyl-1D-myo-inositol (1-18:0, 2-18:1)  (cytoplasm)
   Genes: SAC1
   Note: model.S(1640,1816) curated (PR #222)

30. PI 3-P phosphatase (1-18:1, 2-18:1), Golgi membrane
   H2O + 1-phosphatidyl-1D-myo-inositol 3-phosphate (1-18:1, 2-18:1) -> phosphate + 2 H+ + 1-phosphatidyl-1D-myo-inositol (1-18:1, 2-18:1)  (cytoplasm)
   Genes: SAC1
   Note: model.S(1640,1817) curated (PR #222)

31. PI 4-P phosphatase (1-16:0, 2-16:1), ER membrane
   H2O + 1-phosphatidyl-1D-myo-inositol 4-phosphate (1-16:0, 2-16:1) -> 2 H+ + phosphate + 1-phosphatidyl-1D-myo-inositol (1-16:0, 2-16:1)  (cytoplasm)
   Genes: SAC1
   Note: model.S(1281,1834) curated (PR #222)

32. PI 4-P phosphatase (1-16:1, 2-16:1), ER membrane
   H2O + 1-phosphatidyl-1D-myo-inositol 4-phosphate (1-16:1, 2-16:1) -> 2 H+ + phosphate + 1-phosphatidyl-1D-myo-inositol (1-16:1, 2-16:1)  (cytoplasm)
   Genes: SAC1
   Note: model.S(1281,1835) curated (PR #222)

33. PI 4-P phosphatase (1-18:0, 2-16:1), ER membrane
   H2O + 1-phosphatidyl-1D-myo-inositol 4-phosphate (1-18:0, 2-16:1) -> 2 H+ + phosphate + 1-phosphatidyl-1D-myo-inositol (1-18:0, 2-16:1)  (cytoplasm)
   Genes: SAC1
   Note: model.S(1281,1836) curated (PR #222)

34. PI 4-P phosphatase (1-18:1, 2-16:1), ER membrane
   H2O + 1-phosphatidyl-1D-myo-inositol 4-phosphate (1-18:1, 2-16:1) -> 2 H+ + phosphate + 1-phosphatidyl-1D-myo-inositol (1-18:1, 2-16:1)  (cytoplasm)
   Genes: SAC1
   Note: model.S(1281,1837) curated (PR #222)

35. PI 4-P phosphatase (1-16:0, 2-18:1), ER membrane
   H2O + 1-phosphatidyl-1D-myo-inositol 4-phosphate (1-16:0, 2-18:1) -> 2 H+ + phosphate + 1-phosphatidyl-1D-myo-inositol (1-16:0, 2-18:1)  (cytoplasm)
   Genes: SAC1
   Note: model.S(1281,1838) curated (PR #222)

36. PI 4-P phosphatase (1-16:1, 2-18:1), ER membrane
   H2O + 1-phosphatidyl-1D-myo-inositol 4-phosphate (1-16:1, 2-18:1) -> 2 H+ + phosphate + 1-phosphatidyl-1D-myo-inositol (1-16:1, 2-18:1)  (cytoplasm)
   Genes: SAC1
   Note: model.S(1281,1839) curated (PR #222)

37. PI 4-P phosphatase (1-18:0, 2-18:1), ER membrane
   H2O + 1-phosphatidyl-1D-myo-inositol 4-phosphate (1-18:0, 2-18:1) -> 2 H+ + phosphate + 1-phosphatidyl-1D-myo-inositol (1-18:0, 2-18:1)  (cytoplasm)
   Genes: SAC1
   Note: model.S(1281,1840) curated (PR #222)

38. PI 4-P phosphatase (1-18:1, 2-18:1), ER membrane
   H2O + 1-phosphatidyl-1D-myo-inositol 4-phosphate (1-18:1, 2-18:1) -> 2 H+ + phosphate + 1-phosphatidyl-1D-myo-inositol (1-18:1, 2-18:1)  (cytoplasm)
   Genes: SAC1
   Note: model.S(1281,1841) curated (PR #222)

39. PI 4-P phosphatase (1-16:0, 2-16:1), Golgi membrane
   H2O + 1-phosphatidyl-1D-myo-inositol 4-phosphate (1-16:0, 2-16:1) -> phosphate + 2 H+ + 1-phosphatidyl-1D-myo-inositol (1-16:0, 2-16:1)  (cytoplasm)
   Genes: SAC1
   Note: model.S(1640,1842) curated (PR #222)

40. PI 4-P phosphatase (1-16:1, 2-16:1), Golgi membrane
   H2O + 1-phosphatidyl-1D-myo-inositol 4-phosphate (1-16:1, 2-16:1) -> phosphate + 2 H+ + 1-phosphatidyl-1D-myo-inositol (1-16:1, 2-16:1)  (cytoplasm)
   Genes: SAC1
   Note: model.S(1640,1843) curated (PR #222)

41. PI 4-P phosphatase (1-18:0, 2-16:1), Golgi membrane
   H2O + 1-phosphatidyl-1D-myo-inositol 4-phosphate (1-18:0, 2-16:1) -> phosphate + 2 H+ + 1-phosphatidyl-1D-myo-inositol (1-18:0, 2-16:1)  (cytoplasm)
   Genes: SAC1
   Note: model.S(1640,1844) curated (PR #222)

42. PI 4-P phosphatase (1-18:1, 2-16:1), Golgi membrane
   H2O + 1-phosphatidyl-1D-myo-inositol 4-phosphate (1-18:1, 2-16:1) -> phosphate + 2 H+ + 1-phosphatidyl-1D-myo-inositol (1-18:1, 2-16:1)  (cytoplasm)
   Genes: SAC1
   Note: model.S(1640,1845) curated (PR #222)

43. PI 4-P phosphatase (1-16:0, 2-18:1), Golgi membrane
   H2O + 1-phosphatidyl-1D-myo-inositol 4-phosphate (1-16:0, 2-18:1) -> phosphate + 2 H+ + 1-phosphatidyl-1D-myo-inositol (1-16:0, 2-18:1)  (cytoplasm)
   Genes: SAC1
   Note: model.S(1640,1846) curated (PR #222)

44. PI 4-P phosphatase (1-16:1, 2-18:1), Golgi membrane
   H2O + 1-phosphatidyl-1D-myo-inositol 4-phosphate (1-16:1, 2-18:1) -> phosphate + 2 H+ + 1-phosphatidyl-1D-myo-inositol (1-16:1, 2-18:1)  (cytoplasm)
   Genes: SAC1
   Note: model.S(1640,1847) curated (PR #222)

45. PI 4-P phosphatase (1-18:0, 2-18:1), Golgi membrane
   H2O + 1-phosphatidyl-1D-myo-inositol 4-phosphate (1-18:0, 2-18:1) -> phosphate + 2 H+ + 1-phosphatidyl-1D-myo-inositol (1-18:0, 2-18:1)  (cytoplasm)
   Genes: SAC1
   Note: model.S(1640,1848) curated (PR #222)

46. PI 4-P phosphatase (1-18:1, 2-18:1), Golgi membrane
   H2O + 1-phosphatidyl-1D-myo-inositol 4-phosphate (1-18:1, 2-18:1) -> phosphate + 2 H+ + 1-phosphatidyl-1D-myo-inositol (1-18:1, 2-18:1)  (cytoplasm)
   Genes: SAC1
   Note: model.S(1640,1849) curated (PR #222)

47. PI 4,5-P2 phosphatase (1-16:0, 2-16:1), cell envelope
   1-phosphatidyl-1D-myo-inositol 4,5-bisphosphate (1-16:0, 2-16:1) + H2O -> 2 H+ + 1-phosphatidyl-1D-myo-inositol 4-phosphate (1-16:0, 2-16:1) + phosphate  (cytoplasm)
   Genes: INP51 or INP52 or INP53
   Note: model.S(600,1866) curated (PR #222)

48. PI 4,5-P2 phosphatase (1-16:1, 2-16:1), cell envelope
   1-phosphatidyl-1D-myo-inositol 4,5-bisphosphate (1-16:1, 2-16:1) + H2O -> 2 H+ + 1-phosphatidyl-1D-myo-inositol 4-phosphate (1-16:1, 2-16:1) + phosphate  (cytoplasm)
   Genes: INP51 or INP52 or INP53
   Note: model.S(600,1867) curated (PR #222)

49. PI 4,5-P2 phosphatase (1-18:0, 2-16:1), cell envelope
   1-phosphatidyl-1D-myo-inositol 4,5-bisphosphate (1-18:0, 2-16:1) + H2O -> 2 H+ + 1-phosphatidyl-1D-myo-inositol 4-phosphate (1-18:0, 2-16:1) + phosphate  (cytoplasm)
   Genes: INP51 or INP52 or INP53
   Note: model.S(600,1868) curated (PR #222)

50. PI 4,5-P2 phosphatase (1-18:1, 2-16:1), cell envelope
   1-phosphatidyl-1D-myo-inositol 4,5-bisphosphate (1-18:1, 2-16:1) + H2O -> 2 H+ + 1-phosphatidyl-1D-myo-inositol 4-phosphate (1-18:1, 2-16:1) + phosphate  (cytoplasm)
   Genes: INP51 or INP52 or INP53
   Note: model.S(600,1869) curated (PR #222)

51. PI 4,5-P2 phosphatase (1-16:0, 2-18:1), cell envelope
   1-phosphatidyl-1D-myo-inositol 4,5-bisphosphate (1-16:0, 2-18:1) + H2O -> 2 H+ + 1-phosphatidyl-1D-myo-inositol 4-phosphate (1-16:0, 2-18:1) + phosphate  (cytoplasm)
   Genes: INP51 or INP52 or INP53
   Note: model.S(600,1870) curated (PR #222)

52. PI 4,5-P2 phosphatase (1-16:1, 2-18:1), cell envelope
   1-phosphatidyl-1D-myo-inositol 4,5-bisphosphate (1-16:1, 2-18:1) + H2O -> 2 H+ + 1-phosphatidyl-1D-myo-inositol 4-phosphate (1-16:1, 2-18:1) + phosphate  (cytoplasm)
   Genes: INP51 or INP52 or INP53
   Note: model.S(600,1871) curated (PR #222)

53. PI 4,5-P2 phosphatase (1-18:0, 2-18:1), cell envelope
   1-phosphatidyl-1D-myo-inositol 4,5-bisphosphate (1-18:0, 2-18:1) + H2O -> 2 H+ + 1-phosphatidyl-1D-myo-inositol 4-phosphate (1-18:0, 2-18:1) + phosphate  (cytoplasm)
   Genes: INP51 or INP52 or INP53
   Note: model.S(600,1872) curated (PR #222)

54. PI 4,5-P2 phosphatase (1-18:1, 2-18:1), cell envelope
   1-phosphatidyl-1D-myo-inositol 4,5-bisphosphate (1-18:1, 2-18:1) + H2O -> 2 H+ + 1-phosphatidyl-1D-myo-inositol 4-phosphate (1-18:1, 2-18:1) + phosphate  (cytoplasm)
   Genes: INP51 or INP52 or INP53
   Note: model.S(600,1873) curated (PR #222)

55. PI 4,5-P2 phosphatase (1-16:0, 2-16:1), cytoplasm
   H2O + 1-phosphatidyl-1D-myo-inositol 4,5-bisphosphate (1-16:0, 2-16:1) -> 2 H+ + phosphate + 1-phosphatidyl-1D-myo-inositol 4-phosphate (1-16:0, 2-16:1)  (cytoplasm)
   Genes: INP51 or INP52 or INP53
   Note: model.S(601,1874) curated (PR #222)

56. PI 4,5-P2 phosphatase (1-16:1, 2-16:1), cytoplasm
   H2O + 1-phosphatidyl-1D-myo-inositol 4,5-bisphosphate (1-16:1, 2-16:1) -> 2 H+ + phosphate + 1-phosphatidyl-1D-myo-inositol 4-phosphate (1-16:1, 2-16:1)  (cytoplasm)
   Genes: INP51 or INP52 or INP53
   Note: model.S(601,1875) curated (PR #222)

57. PI 4,5-P2 phosphatase (1-18:0, 2-16:1), cytoplasm
   H2O + 1-phosphatidyl-1D-myo-inositol 4,5-bisphosphate (1-18:0, 2-16:1) -> 2 H+ + phosphate + 1-phosphatidyl-1D-myo-inositol 4-phosphate (1-18:0, 2-16:1)  (cytoplasm)
   Genes: INP51 or INP52 or INP53
   Note: model.S(601,1876) curated (PR #222)

58. PI 4,5-P2 phosphatase (1-18:1, 2-16:1), cytoplasm
   H2O + 1-phosphatidyl-1D-myo-inositol 4,5-bisphosphate (1-18:1, 2-16:1) -> 2 H+ + phosphate + 1-phosphatidyl-1D-myo-inositol 4-phosphate (1-18:1, 2-16:1)  (cytoplasm)
   Genes: INP51 or INP52 or INP53
   Note: model.S(601,1877) curated (PR #222)

59. PI 4,5-P2 phosphatase (1-16:0, 2-18:1), cytoplasm
   H2O + 1-phosphatidyl-1D-myo-inositol 4,5-bisphosphate (1-16:0, 2-18:1) -> 2 H+ + phosphate + 1-phosphatidyl-1D-myo-inositol 4-phosphate (1-16:0, 2-18:1)  (cytoplasm)
   Genes: INP51 or INP52 or INP53
   Note: model.S(601,1878) curated (PR #222)

60. PI 4,5-P2 phosphatase (1-16:1, 2-18:1), cytoplasm
   H2O + 1-phosphatidyl-1D-myo-inositol 4,5-bisphosphate (1-16:1, 2-18:1) -> 2 H+ + phosphate + 1-phosphatidyl-1D-myo-inositol 4-phosphate (1-16:1, 2-18:1)  (cytoplasm)
   Genes: INP51 or INP52 or INP53
   Note: model.S(601,1879) curated (PR #222)

61. PI 4,5-P2 phosphatase (1-18:0, 2-18:1), cytoplasm
   H2O + 1-phosphatidyl-1D-myo-inositol 4,5-bisphosphate (1-18:0, 2-18:1) -> 2 H+ + phosphate + 1-phosphatidyl-1D-myo-inositol 4-phosphate (1-18:0, 2-18:1)  (cytoplasm)
   Genes: INP51 or INP52 or INP53
   Note: model.S(601,1880) curated (PR #222)

62. PI 4,5-P2 phosphatase (1-18:1, 2-18:1), cytoplasm
   H2O + 1-phosphatidyl-1D-myo-inositol 4,5-bisphosphate (1-18:1, 2-18:1) -> 2 H+ + phosphate + 1-phosphatidyl-1D-myo-inositol 4-phosphate (1-18:1, 2-18:1)  (cytoplasm)
   Genes: INP51 or INP52 or INP53
   Note: model.S(601,1881) curated (PR #222)

Subsystem: Inositol phosphate metabolism